Transport, extracellular in Gordonia terrae C-6 (part 2 of 2)
Subsystem of AGORA 1.03 Gordonia terrae C-6, a genome-scale metabolic model of Gordonia terrae C-6. It holds 181 reactions and 99 genes.

reaction | equation | compartment | EC | gene rule | PMID
Glycine Reversible Transport via Proton Symport | Glycine [extracellular space] + H+ [extracellular space] <=> Glycine [cytosol] + H+ [cytosol] | several | - | g.31992.CDS.563 | -
glutathione transport | Reduced glutathione [extracellular space] => Reduced glutathione [cytosol] | several | - | - | -
Transport of Guanine | Guanine [extracellular space] <=> Guanine [cytosol] | several | - | - | -
guanine transport in via proton symport | Guanine [extracellular space] + H+ [extracellular space] => Guanine [cytosol] + H+ [cytosol] | several | - | - | -
H2O Transport via Diffusion | H2O [extracellular space] <=> H2O [cytosol] | several | - | unknown gene | -
h2s transport (diffusion) | Hydrogen sulfide [extracellular space] <=> Hydrogen sulfide [cytosol] | several | - | - | -
Heme transport via ABC system | ATP [cytosol] + H2O [cytosol] + Protoheme [extracellular space] => ADP [cytosol] + H+ [cytosol] + Protoheme [cytosol] + phosphate [cytosol] | several | 3.6.3.41 | - | -
hexanesulfonate transport via ABC system | ATP [cytosol] + H2O [cytosol] + hexanesulfonate [extracellular space] => ADP [cytosol] + H+ [cytosol] + hexanesulfonate [cytosol] + phosphate [cytosol] | several | - | (g.31992.CDS.442 or g.31992.CDS.224 or g.31992.CDS.3842) and (g.31992.CDS.682 or g.31992.CDS.3407 or g.31992.CDS.966) and (g.31992.CDS.3298 or g.31992.CDS.814 or g.31992.CDS.901) | -
Mercury (Hg+2) ABC transporter | ATP [cytosol] + H2O [cytosol] + Hg2+ [cytosol] => ADP [cytosol] + H+ [cytosol] + Hg2+ [extracellular space] + phosphate [cytosol] | several | - | g.31992.CDS.4052 or g.31992.CDS.7 or g.31992.CDS.2015 or g.31992.CDS.4044 or g.31992.CDS.4348 or g.31992.CDS.1726 | -
Histamine transport out via proton symport | H+ [cytosol] + histamium [cytosol] => H+ [extracellular space] + histamium [extracellular space] | several | - | - | -
L-histidine reversible transport via proton symport | H+ [extracellular space] + L-histidine [extracellular space] <=> H+ [cytosol] + L-histidine [cytosol] | several | - | - | -
hydroxyphenylacetate transport in via proton symporter | 4-hydroxyphenylacetate [extracellular space] + H+ [extracellular space] <=> 4-hydroxyphenylacetate [cytosol] + H+ [cytosol] | several | - | - | -
Hypoxanthine transport irreversible | Hypoxanthine [extracellular space] => Hypoxanthine [cytosol] | several | - | g.31992.CDS.3098 | -
L-isoleucine transport via ABC system | ATP [cytosol] + H2O [cytosol] + L-isoleucine [extracellular space] => ADP [cytosol] + H+ [cytosol] + L-isoleucine [cytosol] + phosphate [cytosol] | several | - | ((g.31992.CDS.1765 or g.31992.CDS.2118 or g.31992.CDS.3727)) or ((g.31992.CDS.1622)) or ((g.31992.CDS.1020)) or ((g.31992.CDS.3905 or g.31992.CDS.1890)) or ((g.31992.CDS.1143)) | -
Indole-3-acetate transport in via proton symport reversible | H+ [extracellular space] + indole-3-acetate [extracellular space] <=> H+ [cytosol] + indole-3-acetate [cytosol] | several | - | - | -
Inulin import through ABC transport system | ATP [cytosol] + H2O [cytosol] + Chicory inulin, 30 monosaccharide units (29 fru, 1 glc) on average [extracellular space] => ADP [cytosol] + H+ [cytosol] + Chicory inulin, 30 monosaccharide units (29 fru, 1 glc) on average [cytosol] + phosphate [cytosol] | several | - | - | -
isethionate transport via ABC system | ATP [cytosol] + H2O [cytosol] + Isethionic acid [extracellular space] => ADP [cytosol] + H+ [cytosol] + Isethionic acid [cytosol] + phosphate [cytosol] | several | - | (g.31992.CDS.3842 or g.31992.CDS.224 or g.31992.CDS.442) and (g.31992.CDS.814 or g.31992.CDS.3298 or g.31992.CDS.901) and (g.31992.CDS.3407 or g.31992.CDS.966 or g.31992.CDS.682) | -
L-cysteate transport via ABC system | L-cysteate(1-) [extracellular space] + ATP [cytosol] + H2O [cytosol] => L-cysteate(1-) [cytosol] + ADP [cytosol] + H+ [cytosol] + phosphate [cytosol] | several | - | (g.31992.CDS.224 or g.31992.CDS.3842 or g.31992.CDS.442) and (g.31992.CDS.901 or g.31992.CDS.3298 or g.31992.CDS.814) and (g.31992.CDS.966 or g.31992.CDS.3407 or g.31992.CDS.682) | -
L-leucine transport via ABC system | ATP [cytosol] + H2O [cytosol] + L-leucine [extracellular space] => ADP [cytosol] + H+ [cytosol] + L-leucine [cytosol] + phosphate [cytosol] | several | - | ((g.31992.CDS.2118 or g.31992.CDS.3727 or g.31992.CDS.1765)) or ((g.31992.CDS.1622)) or ((g.31992.CDS.1020)) or ((g.31992.CDS.3905 or g.31992.CDS.1890)) or ((g.31992.CDS.1143)) | -
L-lysine reversible transport via proton symport | H+ [extracellular space] + L-lysinium(1+) [extracellular space] <=> H+ [cytosol] + L-lysinium(1+) [cytosol] | several | - | g.31992.CDS.3186 | -
maltohexaose transport via ABC system | ATP [cytosol] + H2O [cytosol] + Maltohexaose [extracellular space] => ADP [cytosol] + H+ [cytosol] + Maltohexaose [cytosol] + phosphate [cytosol] | several | - | g.31992.CDS.2124 | -
Maltotriose transport via ABC system | ATP [cytosol] + H2O [cytosol] + maltotriose [extracellular space] => ADP [cytosol] + H+ [cytosol] + maltotriose [cytosol] + phosphate [cytosol] | several | 3.6.3 | g.31992.CDS.2124 | -
maltose transport via ABC system | ATP [cytosol] + H2O [cytosol] + Maltose [extracellular space] => ADP [cytosol] + H+ [cytosol] + Maltose [cytosol] + phosphate [cytosol] | several | 3.6.3.19 | g.31992.CDS.2124 | -
maltose transport via PEP:Pyr PTS | Maltose [extracellular space] + Phosphoenolpyruvate [cytosol] => Maltose 6-phosphate [cytosol] + pyruvate [cytosol] | several | - | (g.31992.CDS.724) and (g.31992.CDS.523) | -
D-mannose transport via PEP:Pyr PTS | D-Mannose [extracellular space] + Phosphoenolpyruvate [cytosol] => D-Mannose 6-phosphate [cytosol] + pyruvate [cytosol] | several | - | (g.31992.CDS.724) and (g.31992.CDS.523) | -
D-mannose transport in via proton symport reversible | H+ [extracellular space] + D-Mannose [extracellular space] <=> H+ [cytosol] + D-Mannose [cytosol] | several | - | g.31992.CDS.2758 | -
L-methionyl-L-alanine transport via ABC system | ATP [cytosol] + H2O [cytosol] + L-methionyl-L-alanine [extracellular space] => ADP [cytosol] + H+ [cytosol] + L-methionyl-L-alanine [cytosol] + phosphate [cytosol] | several | - | ((g.31992.CDS.1948)) or ((g.31992.CDS.2597)) or ((g.31992.CDS.1838)) or ((g.31992.CDS.2905 or g.31992.CDS.2162)) or ((g.31992.CDS.2134 or g.31992.CDS.2286)) | -
D-methionine transport via ABC system | ATP [cytosol] + H2O [cytosol] + D-Methionine [extracellular space] => ADP [cytosol] + H+ [cytosol] + D-Methionine [cytosol] + phosphate [cytosol] | several | - | (g.31992.CDS.1392) and (g.31992.CDS.1613) | -
L-methionine S-oxide transport via ABC system | ATP [cytosol] + H2O [cytosol] + L-Methionine Sulfoxide [extracellular space] => ADP [cytosol] + H+ [cytosol] + L-Methionine Sulfoxide [cytosol] + phosphate [cytosol] | several | - | (g.31992.CDS.1613) and (g.31992.CDS.1392) | -
L-methionine-S-oxide reductase, reversible | L-Methionine Sulfoxide + Reduced thioredoxin <=> H2O + L-methionine + Oxidized thioredoxin | cytosol | - | g.31992.CDS.3124 or g.31992.CDS.3273 or g.31992.CDS.2326 | -
L-methionine reversible transport via proton symport | H+ [extracellular space] + L-methionine [extracellular space] <=> H+ [cytosol] + L-methionine [cytosol] | several | - | - | -
L-methionine R-oxide transport via ABC system | ATP [cytosol] + H2O [cytosol] + L-methionine-R-sulfoxide [extracellular space] => ADP [cytosol] + H+ [cytosol] + L-methionine-R-sulfoxide [cytosol] + phosphate [cytosol] | several | - | (g.31992.CDS.1392) and (g.31992.CDS.1613) | -
L-methionine transport via ABC system | ATP [cytosol] + H2O [cytosol] + L-methionine [extracellular space] => ADP [cytosol] + H+ [cytosol] + L-methionine [cytosol] + phosphate [cytosol] | several | - | (g.31992.CDS.1613) and (g.31992.CDS.1392) | -
Menaquinone Secretion/ Uptake (Menaquinone 8) | Menaquinone 8 [cytosol] <=> Menaquinone 8 [extracellular space] | several | - | - | -
mannitol transport via PEP:Pyr PTS | D-Mannitol [extracellular space] + Phosphoenolpyruvate [cytosol] => D-Mannitol 1-phosphate [cytosol] + pyruvate [cytosol] | several | - | (g.31992.CDS.724) and (g.31992.CDS.523) | -
manganese transport via ABC system | ATP [cytosol] + H2O [cytosol] + Mn2+ [extracellular space] => ADP [cytosol] + H+ [cytosol] + Mn2+ [cytosol] + phosphate [cytosol] | several | 3.6.3.35 | (g.31992.CDS.3352) and (g.31992.CDS.3038) and (g.31992.CDS.3704) | -
manganese transport in via proton symport | H+ [extracellular space] + Mn2+ [extracellular space] => H+ [cytosol] + Mn2+ [cytosol] | several | - | g.31992.CDS.3167 or g.31992.CDS.2817 | -
MOPS transport via ABC system | ATP [cytosol] + H2O [cytosol] + 3-(n-Morpholino)Propanesulfonic Acid [extracellular space] => ADP [cytosol] + H+ [cytosol] + 3-(n-Morpholino)Propanesulfonic Acid [cytosol] + phosphate [cytosol] | several | - | (g.31992.CDS.442 or g.31992.CDS.3842 or g.31992.CDS.224) and (g.31992.CDS.814 or g.31992.CDS.3298 or g.31992.CDS.901) and (g.31992.CDS.966 or g.31992.CDS.3407 or g.31992.CDS.682) | -
methanesulfonate transport via ABC system (periplasm) | ATP [cytosol] + H2O [cytosol] + methanesulfonate [extracellular space] => ADP [cytosol] + H+ [cytosol] + methanesulfonate [cytosol] + phosphate [cytosol] | several | - | (g.31992.CDS.3842 or g.31992.CDS.224 or g.31992.CDS.442) and (g.31992.CDS.966 or g.31992.CDS.3407 or g.31992.CDS.682) and (g.31992.CDS.901 or g.31992.CDS.3298 or g.31992.CDS.814) | -
Nicotinic acid transport by proton symport reversible | H+ [cytosol] + Nicotinate [cytosol] <=> H+ [extracellular space] + Nicotinate [extracellular space] | several | - | - | -
Sodium Proton Antiporter (H:Na Is 1:1) | H+ [extracellular space] + Sodium [cytosol] <=> H+ [cytosol] + Sodium [extracellular space] | several | - | ((g.31992.CDS.3302)) or ((g.31992.CDS.888 or g.31992.CDS.4648)) or ((g.31992.CDS.888 or g.31992.CDS.4648)) | -
Transport of Ammonium ion | Ammonium [extracellular space] <=> Ammonium [cytosol] | several | - | g.31992.CDS.1657 or g.31992.CDS.3681 | -
nitrite transport in via proton symport, reversible | H+ [extracellular space] + Nitrite [extracellular space] <=> H+ [cytosol] + Nitrite [cytosol] | several | - | g.31992.CDS.3779 or g.31992.CDS.1389 | -
nitrate transport via ABC system | ATP [cytosol] + H2O [cytosol] + Nitrate [extracellular space] => ADP [cytosol] + H+ [cytosol] + Nitrate [cytosol] + phosphate [cytosol] | several | - | g.31992.CDS.350 | -
nitrate transport in via proton symport | H+ [extracellular space] + Nitrate [extracellular space] => H+ [cytosol] + Nitrate [cytosol] | several | - | g.31992.CDS.3779 or g.31992.CDS.1389 | -
O2 Transport (Diffusion) | O2 [extracellular space] <=> O2 [cytosol] | several | - | unknown gene | -
Fatty Acid Transport via Diffusion | octadecenoate (n-C18:1) [extracellular space] <=> octadecenoate (n-C18:1) [cytosol] | several | - | - | -
orntithine reversible transport in via proton symport | H+ [extracellular space] + Ornithine [extracellular space] <=> H+ [cytosol] + Ornithine [cytosol] | several | - | - | -
Lead (Pb+2) ABC transporter | ATP [cytosol] + H2O [cytosol] + Lead [cytosol] => ADP [cytosol] + H+ [cytosol] + Lead [extracellular space] + phosphate [cytosol] | several | - | g.31992.CDS.4348 or g.31992.CDS.1726 or g.31992.CDS.2015 or g.31992.CDS.4044 or g.31992.CDS.7 or g.31992.CDS.4052 | -
L-phenylalanine reversible transport via proton symport | H+ [extracellular space] + L-phenylalanine [extracellular space] <=> H+ [cytosol] + L-phenylalanine [cytosol] | several | - | - | -
phosphate transport via ABC system | ATP [cytosol] + H2O [cytosol] + phosphate [extracellular space] => ADP [cytosol] + H+ [cytosol] + 2 phosphate [cytosol] | several | 3.6.3.27 | (g.31992.CDS.970) and (g.31992.CDS.674) and (g.31992.CDS.873) and (g.31992.CDS.584) | -
Transport of Orthophosphate | H+ [extracellular space] + phosphate [extracellular space] <=> H+ [cytosol] + phosphate [cytosol] | several | - | g.31992.CDS.1382 | -
propionate transporter, irreversible | propionate [cytosol] => propionate [extracellular space] | several | - | - | -
Diphosphate export via proton symport | H+ [cytosol] + Diphosphate [cytosol] => H+ [extracellular space] + Diphosphate [extracellular space] | several | - | g.31992.CDS.1382 | -
Transport of Proline via Pat4 | L-proline [extracellular space] <=> L-proline [cytosol] | several | - | g.31992.CDS.2472 | -
L-proline transport via ABC system | ATP [cytosol] + H2O [cytosol] + L-proline [extracellular space] => ADP [cytosol] + H+ [cytosol] + phosphate [cytosol] + L-proline [cytosol] | several | - | g.31992.CDS.3295 | -
L proline transport in via proton symport | H+ [extracellular space] + L-proline [extracellular space] => H+ [cytosol] + L-proline [cytosol] | several | - | g.31992.CDS.2472 | -
Pyridoxamine transport via ECF transporter | ATP [cytosol] + H2O [cytosol] + Pyridoxamine [extracellular space] => ADP [cytosol] + H+ [cytosol] + phosphate [cytosol] + Pyridoxamine [cytosol] | several | - | - | -
Pyridoxine transport via ECF transporter | ATP [cytosol] + H2O [cytosol] + Pyridoxine [extracellular space] => ADP [cytosol] + H+ [cytosol] + phosphate [cytosol] + Pyridoxine [cytosol] | several | - | - | -
Pyridoxal transport via ECF transporter | ATP [cytosol] + H2O [cytosol] + Pyridoxal [extracellular space] => ADP [cytosol] + H+ [cytosol] + phosphate [cytosol] + Pyridoxal [cytosol] | several | - | - | -
Ubiquinone-8 uptake via ABC transporter | ATP [cytosol] + H2O [cytosol] + Ubiquinone-8 [extracellular space] => ADP [cytosol] + H+ [cytosol] + phosphate [cytosol] + Ubiquinone-8 [cytosol] | several | - | - | -
L-rhamnose transport via proton symport | H+ [extracellular space] + L-Rhamnose [extracellular space] <=> H+ [cytosol] + L-Rhamnose [cytosol] | several | - | - | -
salicin transport via PEP:Pyr PTS | Phosphoenolpyruvate [cytosol] + Salicin [extracellular space] => pyruvate [cytosol] + Salicin 6-phosphate [cytosol] | several | - | (g.31992.CDS.523) and (g.31992.CDS.724) | -
D sorbitol transport via PEPPyr PTS | Phosphoenolpyruvate [cytosol] + D-glucitol [extracellular space] => pyruvate [cytosol] + D-Sorbitol 6-phosphate [cytosol] | several | - | (g.31992.CDS.523) and (g.31992.CDS.724) | -
L-serine reversible transport via proton symport | H+ [extracellular space] + L-serine [extracellular space] <=> H+ [cytosol] + L-serine [cytosol] | several | - | g.31992.CDS.563 | -
Siroheme transport via ABC system | ATP [cytosol] + H2O [cytosol] + Siroheme [extracellular space] => ADP [cytosol] + H+ [cytosol] + phosphate [cytosol] + Siroheme [cytosol] | several | - | - | -
sulfate transport in via proton symport | H+ [extracellular space] + sulfate [extracellular space] <=> H+ [cytosol] + sulfate [cytosol] | several | - | g.31992.CDS.4473 | -
spermidine transport via ABC system | ATP [cytosol] + H2O [cytosol] + Spermidine [extracellular space] => ADP [cytosol] + H+ [cytosol] + phosphate [cytosol] + Spermidine [cytosol] | several | 3.6.3.31 | unknown gene | -
Dopamine transport out via proton symport | H+ [cytosol] + serotonin(1+) [cytosol] => H+ [extracellular space] + serotonin(1+) [extracellular space] | several | - | - | -
succinate transport via proton symport | H+ [extracellular space] + Succinate [extracellular space] <=> H+ [cytosol] + Succinate [cytosol] | several | - | - | -
sucrose transport via PEP:Pyr PTS | Phosphoenolpyruvate [cytosol] + Sucrose [extracellular space] => pyruvate [cytosol] + Sucrose 6-phosphate [cytosol] | several | - | (g.31992.CDS.724) and (g.31992.CDS.523) | -
sulfoacetate transport via ABC system | ATP [cytosol] + H2O [cytosol] + sulfoacetate [extracellular space] => ADP [cytosol] + H+ [cytosol] + phosphate [cytosol] + sulfoacetate [cytosol] | several | - | (g.31992.CDS.224 or g.31992.CDS.3842 or g.31992.CDS.442) and (g.31992.CDS.966 or g.31992.CDS.3407 or g.31992.CDS.682) and (g.31992.CDS.3298 or g.31992.CDS.814 or g.31992.CDS.901) | -
taurine transport via ABC system | ATP [cytosol] + H2O [cytosol] + Taurine [extracellular space] => ADP [cytosol] + H+ [cytosol] + phosphate [cytosol] + Taurine [cytosol] | several | 3.6.3.36 | ((g.31992.CDS.224 or g.31992.CDS.3842 or g.31992.CDS.442) and (g.31992.CDS.814 or g.31992.CDS.3298 or g.31992.CDS.901) and (g.31992.CDS.682 or g.31992.CDS.3407 or g.31992.CDS.966)) or ((g.31992.CDS.350)) or ((g.31992.CDS.3430)) | -
Thymidine Transport in via Proton Symport Reversible | H+ [extracellular space] + Thymidine [extracellular space] <=> H+ [cytosol] + Thymidine [cytosol] | several | - | - | -
thiamine transport via ABC system | ATP [cytosol] + H2O [cytosol] + Thiamin [extracellular space] => ADP [cytosol] + H+ [cytosol] + phosphate [cytosol] + Thiamin [cytosol] | several | - | g.31992.CDS.504 | -
Thiamine Transport in via Proton Antiport | H+ [cytosol] + Thiamin [extracellular space] <=> H+ [extracellular space] + Thiamin [cytosol] | several | - | g.31992.CDS.4314 or g.31992.CDS.2819 | -
L-threonine reversible transport via proton symport | H+ [extracellular space] + L-threonine [extracellular space] <=> H+ [cytosol] + L-threonine [cytosol] | several | - | - | -
trehalose transport via PEP:Pyr PTS | Phosphoenolpyruvate [cytosol] + Trehalose [extracellular space] => pyruvate [cytosol] + alpha,alpha-Trehalose 6-phosphate [cytosol] | several | 2.7.1.69 | (g.31992.CDS.724) and (g.31992.CDS.523) | -
L-tryptophan reversible transport via proton symport | H+ [extracellular space] + L-tryptophan [extracellular space] <=> H+ [cytosol] + L-tryptophan [cytosol] | several | - | unknown gene | -
Tryptamine transport out via proton symport | H+ [cytosol] + tryptaminium [cytosol] => H+ [extracellular space] + tryptaminium [extracellular space] | several | - | - | -
Tyramine transport in via proton symport reversible | H+ [extracellular space] + tyraminium [extracellular space] <=> H+ [cytosol] + tyraminium [cytosol] | several | - | - | -
L-tyrosine reversible transport via proton symport | H+ [extracellular space] + L-tyrosine [extracellular space] <=> H+ [cytosol] + L-tyrosine [cytosol] | several | - | - | -
uracil transport in via proton symport | H+ [extracellular space] + uracil [extracellular space] => H+ [cytosol] + uracil [cytosol] | several | - | ((g.31992.CDS.4314 or g.31992.CDS.2819)) or ((g.31992.CDS.1620)) | -
Uridine Transport in via Proton Symport Reversible | H+ [extracellular space] + Uridine [extracellular space] <=> H+ [cytosol] + Uridine [cytosol] | several | - | - | -
L-valine transport via ABC system | ATP [cytosol] + H2O [cytosol] + L-valine [extracellular space] => ADP [cytosol] + H+ [cytosol] + phosphate [cytosol] + L-valine [cytosol] | several | - | ((g.31992.CDS.1765 or g.31992.CDS.3727 or g.31992.CDS.2118)) or ((g.31992.CDS.1622)) or ((g.31992.CDS.1020)) or ((g.31992.CDS.3905 or g.31992.CDS.1890)) or ((g.31992.CDS.1143)) | -
L-valine reversible transport via proton symport | H+ [extracellular space] + L-valine [extracellular space] <=> H+ [cytosol] + L-valine [cytosol] | several | - | - | -
Major Facilitator(MFS) TCDB:2.A.1.14.6 | Chloride [extracellular space] <=> Chloride [cytosol] | several | - | unknown gene | -
Copper transport via ABC system | ATP [cytosol] + Cu2+ [extracellular space] + H2O [cytosol] => ADP [cytosol] + Cu2+ [cytosol] + H+ [cytosol] + phosphate [cytosol] | several | 3.6.3.4 | g.31992.CDS.7 or g.31992.CDS.4052 or g.31992.CDS.1726 or g.31992.CDS.4348 or g.31992.CDS.4044 or g.31992.CDS.2015 | -
Copper export via ATPase | ATP [cytosol] + Cu2+ [cytosol] + H2O [cytosol] => ADP [cytosol] + Cu2+ [extracellular space] + H+ [cytosol] + phosphate [cytosol] | several | 3.6.3, 3.6.3.4 | g.31992.CDS.4052 or g.31992.CDS.7 or g.31992.CDS.2015 or g.31992.CDS.4044 or g.31992.CDS.1726 or g.31992.CDS.4348 | -
magnesium transport via ABC system | ATP [cytosol] + H2O [cytosol] + magnesium [extracellular space] => ADP [cytosol] + H+ [cytosol] + magnesium [cytosol] + phosphate [cytosol] | several | 3.6.3.2 | unknown gene | -
magnesium transport in/out via permease (no H+) | magnesium [cytosol] <=> magnesium [extracellular space] | several | - | g.31992.CDS.2953 or g.31992.CDS.2890 | -
D-ribose transport out via ABC system | ATP [cytosol] + H2O [cytosol] + D-ribose [cytosol] => ADP [cytosol] + H+ [cytosol] + phosphate [cytosol] + D-ribose [extracellular space] | several | - | (g.31992.CDS.777) and (g.31992.CDS.908 or g.31992.CDS.576) | -
D-ribose transport via ABC system | ATP [cytosol] + H2O [cytosol] + D-ribose [extracellular space] => ADP [cytosol] + H+ [cytosol] + phosphate [cytosol] + D-ribose [cytosol] | several | 3.6.3.17 | (g.31992.CDS.777) and (g.31992.CDS.576 or g.31992.CDS.908) | -